A KEGG organism pathway
Organism: Erwinia sp. Ejp617 (Prokaryotes > Bacteria > Enterobacteria > Erwinia)
Projected from a reference pathway through KEGG orthologs, so not all of it need apply to this organism.

Reaction sequence 1 (genes listed for only part of it):
(1) L-Glutamate => 4-Aminobutanoate. Reaction R00261. No gene is listed for this step.
(2) 4-Aminobutanoate <=> Succinate semialdehyde. 4-Aminobutanoate + 2-Oxoglutarate <=> Succinate semialdehyde + L-Glutamate (R01648, EC 2.6.1.19). Catalysed by 4-aminobutyrate aminotransferase: goaG (EJP617_34460).
(3) Succinate semialdehyde => Succinate. Succinate semialdehyde + NAD+ + H2O <=> Succinate + NADH + H+ (R00713, EC 1.2.1.16, 1.2.1.24). Catalysed by succinate-semialdehyde dehydrogenase / glutarate-semialdehyde dehydrogenase: EJP617_25030; succinate-semialdehyde dehydrogenase: aldD (EJP617_A190). Alternatively: Succinate semialdehyde + NADP+ + H2O <=> Succinate + NADPH + H+ (R00714, EC 1.2.1.16, 1.2.1.79). Catalysed by succinate-semialdehyde dehydrogenase / glutarate-semialdehyde dehydrogenase: EJP617_25030; succinate-semialdehyde dehydrogenase: aldD.

Further reactions:
L-Glutamate <=> Ammonia + 2-Oxoglutarate. L-Glutamate + NAD+ + H2O <=> 2-Oxoglutarate + Ammonia + NADH + H+ (R00243, EC 1.4.1.3). Catalysed by glutamate dehydrogenase (NAD(P)+): gdhA (EJP617_28910).
L-Glutamate <=> Ammonia + 2-Oxoglutarate. L-Glutamate + NADP+ + H2O <=> 2-Oxoglutarate + Ammonia + NADPH + H+ (R00248, EC 1.4.1.13, 1.4.1.3). Catalysed by glutamate dehydrogenase (NAD(P)+): gdhA; glutamate synthase (NADPH) large chain: EJP617_14850.
L-Glutamine + 2-Oxoglutarate => L-Glutamate. 2 L-Glutamate + NADP+ <=> L-Glutamine + 2-Oxoglutarate + NADPH + H+ (R00114, EC 1.4.1.13). Catalysed by glutamate synthase (NADPH) large chain: EJP617_14850.
L-Glutamate => L-Glutamine. ATP + L-Glutamate + Ammonia <=> ADP + Orthophosphate + L-Glutamine (R00253, EC 6.3.1.2). Catalysed by glutamine synthetase: glnA (EJP617_12040).
L-Glutamine => Ammonia + L-Glutamate. L-Glutamine + H2O <=> L-Glutamate + Ammonia (R00256, EC 3.5.1.2, 6.3.5.5). Catalysed by glutaminase: glsA (EJP617_29300); carbamoyl-phosphate synthase large subunit: carB (EJP617_03880); carbamoyl-phosphate synthase small subunit: carA (EJP617_03890).
L-Glutamine => Carbamoyl phosphate. 2 ATP + L-Glutamine + HCO3- + H2O <=> 2 ADP + Orthophosphate + L-Glutamate + Carbamoyl phosphate (R00575, EC 6.3.5.5). Catalysed by carbamoyl-phosphate synthase large subunit: carB; carbamoyl-phosphate synthase small subunit: carA.
2-Oxoglutaramate => 2-Oxoglutarate. 2-Oxoglutaramate + H2O <=> 2-Oxoglutarate + Ammonia (R00269, EC 3.5.1.3). Catalysed by omega-amidase: yafV (EJP617_19990).
L-Glutamine => D-Glucosamine 6-phosphate. L-Glutamine + D-Fructose 6-phosphate <=> L-Glutamate + D-Glucosamine 6-phosphate (R00768, EC 2.6.1.16). Catalysed by glutamine---fructose-6-phosphate transaminase (isomerizing): glmS (EJP617_11620).
L-Glutamine => 5-Phosphoribosylamine. 5-Phosphoribosylamine + Diphosphate + L-Glutamate <=> L-Glutamine + 5-Phospho-alpha-D-ribose 1-diphosphate + H2O (R01072, EC 2.4.2.14). Catalysed by amidophosphoribosyltransferase: purF (EJP617_34590).
(S)-1-Pyrroline-5-carboxylate <=> L-Glutamate. (S)-1-Pyrroline-5-carboxylate + NAD+ + 2 H2O <=> L-Glutamate + NADH + H+ (R00707, EC 1.2.1.88). Catalysed by RHH-type transcriptional regulator, proline utilization regulon repressor / proline dehydrogenase / delta 1-pyrroline-5-carboxylate dehydrogenase: putA (EJP617_31980).
(S)-1-Pyrroline-5-carboxylate <=> L-Glutamate. (S)-1-Pyrroline-5-carboxylate + NADP+ + 2 H2O <=> L-Glutamate + NADPH + H+ (R00708, EC 1.2.1.88). Catalysed by RHH-type transcriptional regulator, proline utilization regulon repressor / proline dehydrogenase / delta 1-pyrroline-5-carboxylate dehydrogenase: putA.
L-Alanine <=> Pyruvate. L-Alanine + 2-Oxoglutarate <=> Pyruvate + L-Glutamate (R00258, EC 2.6.1.2). Catalysed by alanine-synthesizing transaminase: EJP617_34370.
2-Oxosuccinamate => Oxaloacetate. 2-Oxosuccinamate + H2O <=> Oxaloacetate + Ammonia (R00348, EC 3.5.1.3). Catalysed by omega-amidase: yafV.
L-Aspartate <=> Oxaloacetate. L-Aspartate + 2-Oxoglutarate <=> Oxaloacetate + L-Glutamate (R00355, EC 2.6.1.1). Catalysed by aspartate aminotransferase: aspC (EJP617_24640).
L-Aspartate => Oxaloacetate. L-Aspartate + H2O + Oxygen <=> Oxaloacetate + Ammonia + Hydrogen peroxide (R00357, EC 1.4.3.16). Catalysed by L-aspartate oxidase: nadB (EJP617_00940).
L-Asparagine => L-Aspartate. L-Asparagine + H2O <=> L-Aspartate + Ammonia (R00485, EC 3.5.1.1). Catalysed by L-asparaginase: ansA (EJP617_30620); L-asparaginase / beta-aspartyl-peptidase: ybiK (EJP617_23980).
L-Aspartate => Fumarate. L-Aspartate <=> Fumarate + Ammonia (R00490, EC 4.3.1.1). Catalysed by aspartate ammonia-lyase: aspA (EJP617_06230).
L-Aspartate <=> L-Asparagine. ATP + L-Aspartate + L-Glutamine + H2O <=> AMP + Diphosphate + L-Asparagine + L-Glutamate (R00578, EC 6.3.5.4). Catalysed by asparagine synthase (glutamine-hydrolysing): asnB (EJP617_22590).
L-Aspartate => N6-(1,2-Dicarboxyethyl)-AMP. GTP + IMP + L-Aspartate <=> GDP + Orthophosphate + N6-(1,2-Dicarboxyethyl)-AMP (R01135, EC 6.3.4.4). Catalysed by adenylosuccinate synthase: purA (EJP617_05960).
N6-(1,2-Dicarboxyethyl)-AMP => Fumarate. N6-(1,2-Dicarboxyethyl)-AMP <=> Fumarate + AMP (R01083, EC 4.3.2.2). Catalysed by adenylosuccinate lyase: purB (EJP617_26310).
L-Aspartate => N-Carbamoyl-L-aspartate. Carbamoyl phosphate + L-Aspartate <=> Orthophosphate + N-Carbamoyl-L-aspartate (R01397, EC 2.1.3.2). Catalysed by aspartate carbamoyltransferase catalytic subunit: pyrB (EJP617_15400); aspartate carbamoyltransferase regulatory subunit: pyrI (EJP617_15390).
L-Aspartate => N-(L-Arginino)succinate. ATP + L-Citrulline + L-Aspartate <=> AMP + Diphosphate + N-(L-Arginino)succinate (R01954, EC 6.3.4.5). Catalysed by argininosuccinate synthase: argG (EJP617_13240).
N-(L-Arginino)succinate => Fumarate. N-(L-Arginino)succinate <=> Fumarate + L-Arginine (R01086, EC 4.3.2.1). Catalysed by argininosuccinate lyase: argH (EJP617_13250).

This pathway is Alanine, aspartate and glutamate metabolism - Erwinia sp. Ejp617.
KEGG pathway erj00250
Class: Metabolism > Amino acid metabolism
